acAcidi (celawson87/reverseEcology): Cysteine and methionine metabolism
Organism: an organism or community that the file does not name
8 reactions and 13 genes.
The model file names no subsystems; reactions are grouped by the subsystem or pathway that their identifiers have in BiGG, VMH, KEGG or MetaCyc, so a group may be only a fragment of its pathway.

- Acetyl-CoA + L-Homoserine -> CoA + O-Acetyl-L-homoserine in the cytosol. Acetyl-CoA:L-homoserine O-acetyltransferase (EC 2.3.1.31), encoded by acAcidi_CDS_4596.
- H2S2O3 + O-Acetyl-L-homoserine + trdrd -> Acetate + Sulfite + Homocysteine + trdox in the cytosol. O-Acetyl-L-homoserine acetate-lyase (adding methanethiol), encoded by acAcidi_CDS_4561.
- H2O + S-Adenosyl-homocysteine <-> Homocysteine + Adenosine in the cytosol. S-Adenosyl-L-homocysteine hydrolase (EC 3.3.1.1), encoded by acAcidi_CDS_4071 or acAcidi_CDS_4657 or acAcidi_CDS_2978 or acAcidi_CDS_4233 or acAcidi_CDS_5392.
- H2S + O-Acetyl-L-homoserine -> Acetate + H+ + Homocysteine in the cytosol. O-Acetyl-L-homoserine acetate-lyase (adding methanethiol) (EC 2.5.1.49, 4.2.99.10), encoded by acAcidi_CDS_4561.
- H2O + ATP + L-Methionine -> Phosphate + PPi + S-Adenosyl-L-methionine in the cytosol. ATP:L-methione S-adenosyltransferase (EC 2.5.1.6), encoded by acAcidi_CDS_3790 or acAcidi_CDS_3071.
- H2S + O-Acetyl-L-serine -> Acetate + H+ + L-Cysteine in the cytosol. O3-Acetyl-L-serine acetate-lyase (adding hydrogen sulfide) (EC 2.5.1.47, 2.5.1.65), encoded by acAcidi_CDS_5440 or (acAcidi_CDS_5446 or acAcidi_CDS_5318).
- H2O + L-Cysteine -> NH3 + Pyruvate + H2S in the cytosol. L-Cysteine L-homocysteine-lyase (deaminating) (EC 4.1.99.1, 4.4.1.1, 4.4.1.28), encoded by acAcidi_CDS_4922.
- H2S + O-Succinyl-L-homoserine -> Succinate + H+ + Homocysteine in the cytosol. O-Succinyl-L-homoserine succinate-lyase (adding cysteine) (EC 2.5.1.-, 2.5.1.48), encoded by acAcidi_CDS_4561.

Genes: acAcidi_CDS_4561, acAcidi_CDS_5440, acAcidi_CDS_5446, acAcidi_CDS_5318, acAcidi_CDS_4922, acAcidi_CDS_4596, acAcidi_CDS_3790, acAcidi_CDS_3071, acAcidi_CDS_4071, acAcidi_CDS_4657, acAcidi_CDS_2978, acAcidi_CDS_4233, acAcidi_CDS_5392